A KEGG organism pathway
Organism: Pyxicephalus adspersus (African bullfrog) (Eukaryotes > Animals > Amphibians > Anura)
Projected from a reference pathway through KEGG orthologs, so not all of it need apply to this organism.
Only part of this genome's gene assignments is listed here.

Reaction sequence 1
1. alpha-D-Glucose => alpha-D-Glucose 6-phosphate. ATP + alpha-D-Glucose <=> ADP + alpha-D-Glucose 6-phosphate (R01786, EC 2.7.1.1, 2.7.1.2). Catalysed by hexokinase: 140324715; glucokinase: GCK (140322605). Alternatively: alpha-D-Glucose + ADP <=> alpha-D-Glucose 6-phosphate + AMP (R09085, EC 2.7.1.147). Catalysed by ADP-dependent glucokinase: ADPGK (140324321), 140329056.
2. alpha-D-Glucose 6-phosphate <=> D-Fructose 6-phosphate (R13199, EC 5.3.1.9). Catalysed by glucose-6-phosphate isomerase: GPI (140337936).
3. D-Fructose 6-phosphate => D-Fructose 1,6-bisphosphate. ATP + D-Fructose 6-phosphate <=> ADP + D-Fructose 1,6-bisphosphate (R00756, EC 2.7.1.11). Catalysed by 6-phosphofructokinase 1: PFKM (140327342), PFKP (140331544), PFKL (140335850).
4. D-Fructose 1,6-bisphosphate <=> Glycerone phosphate + D-Glyceraldehyde 3-phosphate (R01068, EC 4.1.2.13). Catalysed by fructose-bisphosphate aldolase, class I: ALDOA (140334934), ALDOB (140338933), ALDOC (140343464).
5. Glycerone phosphate <=> D-Glyceraldehyde 3-phosphate. D-Glyceraldehyde 3-phosphate <=> Glycerone phosphate (R01015, EC 5.3.1.1). Catalysed by triosephosphate isomerase (TIM): TPI1 (140340036).
6. D-Glyceraldehyde 3-phosphate <=> 3-Phospho-D-glyceroyl phosphate. D-Glyceraldehyde 3-phosphate + Orthophosphate + NAD+ <=> 3-Phospho-D-glyceroyl phosphate + NADH + H+ (R01061, EC 1.2.1.12). Catalysed by glyceraldehyde 3-phosphate dehydrogenase (phosphorylating): GAPDH (140338820).
7. 3-Phospho-D-glyceroyl phosphate <=> 3-Phospho-D-glycerate. ATP + 3-Phospho-D-glycerate <=> ADP + 3-Phospho-D-glyceroyl phosphate (R01512, EC 2.7.2.3). Catalysed by phosphoglycerate kinase: 140344541.
8. 3-Phospho-D-glycerate <=> 2-Phospho-D-glycerate. 2-Phospho-D-glycerate <=> 3-Phospho-D-glycerate (R01518, EC 5.4.2.11). Catalysed by 2,3-bisphosphoglycerate-dependent phosphoglycerate mutase: PGAM2 (140324809), PGAM1 (140339262).
9. 2-Phospho-D-glycerate <=> Phosphoenolpyruvate. 2-Phospho-D-glycerate <=> Phosphoenolpyruvate + H2O (R00658, EC 4.2.1.11). Catalysed by enolase 1/2/3: 140322711, ENO1 (140341378); enolase 4: ENO4 (140339771).
10. Phosphoenolpyruvate => Pyruvate. ATP + Pyruvate <=> ADP + Phosphoenolpyruvate (R00200, EC 2.7.1.40). Catalysed by pyruvate kinase: PKM (140324316); pyruvate kinase isozymes R/L: PKLR (140341867).

Reaction sequence 2
1. Acetyl-CoA + Oxaloacetate <=> Citrate. Citrate + CoA <=> Acetyl-CoA + H2O + Oxaloacetate (R00351, EC 2.3.3.1). Catalysed by citrate synthase: CS (140328989).
2. Citrate => Isocitrate. Citrate <=> cis-Aconitate + H2O (R01325, EC 4.2.1.3). Catalysed by aconitate hydratase: ACO1 (140326100), ACO2 (140337362). Then: Isocitrate <=> cis-Aconitate + H2O (R01900, EC 4.2.1.3). Catalysed by aconitate hydratase: ACO1, ACO2. Alternatively: Citrate <=> Isocitrate (R01324, EC 4.2.1.3). Catalysed by aconitate hydratase: ACO1, ACO2.
3. Isocitrate => 2-Oxoglutarate. Isocitrate + NADP+ <=> Oxalosuccinate + NADPH + H+ (R01899, EC 1.1.1.42). Catalysed by isocitrate dehydrogenase: IDH2 (140324674), IDH1 (140335742). Then: Oxalosuccinate <=> 2-Oxoglutarate + CO2 (R00268, EC 1.1.1.42). Catalysed by isocitrate dehydrogenase: IDH2, IDH1. Alternatively: Isocitrate + NADP+ <=> 2-Oxoglutarate + CO2 + NADPH + H+ (R00267, EC 1.1.1.42). Catalysed by isocitrate dehydrogenase: IDH2, IDH1. Alternatively: Isocitrate + NAD+ <=> 2-Oxoglutarate + CO2 + NADH + H+ (R00709, EC 1.1.1.41). Catalysed by isocitrate dehydrogenase (NAD+): IDH3A (140324297), IDH3B (140327610), IDH3G (140343485).
4. 2-Oxoglutarate + Enzyme N6-(lipoyl)lysine => [Dihydrolipoyllysine-residue succinyltransferase] S-succinyldihydrolipoyllysine. 2-Oxoglutarate + Thiamin diphosphate <=> 3-Carboxy-1-hydroxypropyl-ThPP + CO2 (R00621, EC 1.2.4.2). Catalysed by 2-oxoglutarate dehydrogenase E1 component: OGDH (140324804), OGDHL (140340054). Then: 3-Carboxy-1-hydroxypropyl-ThPP + Enzyme N6-(lipoyl)lysine <=> [Dihydrolipoyllysine-residue succinyltransferase] S-succinyldihydrolipoyllysine + Thiamin diphosphate (R03316, EC 1.2.4.2). Catalysed by 2-oxoglutarate dehydrogenase E1 component: OGDH, OGDHL. Alternatively: 2-Oxoglutarate + Enzyme N6-(lipoyl)lysine <=> [Dihydrolipoyllysine-residue succinyltransferase] S-succinyldihydrolipoyllysine + CO2 (R01700, EC 1.2.4.2). Catalysed by 2-oxoglutarate dehydrogenase E1 component: OGDH, OGDHL.
5. [Dihydrolipoyllysine-residue succinyltransferase] S-succinyldihydrolipoyllysine => Succinyl-CoA + Enzyme N6-(dihydrolipoyl)lysine. Succinyl-CoA + Enzyme N6-(dihydrolipoyl)lysine <=> CoA + [Dihydrolipoyllysine-residue succinyltransferase] S-succinyldihydrolipoyllysine (R02570, EC 2.3.1.61). Catalysed by 2-oxoglutarate dehydrogenase E2 component (dihydrolipoamide succinyltransferase): DLST (140342100).
6. Enzyme N6-(dihydrolipoyl)lysine => Enzyme N6-(lipoyl)lysine. Enzyme N6-(dihydrolipoyl)lysine + NAD+ <=> Enzyme N6-(lipoyl)lysine + NADH + H+ (R07618, EC 1.8.1.4). Catalysed by dihydrolipoyl dehydrogenase: DLD (140324081).
7. Succinyl-CoA <=> Succinate. GTP + Succinate + CoA <=> GDP + Orthophosphate + Succinyl-CoA (R00432, EC 6.2.1.4). Catalysed by succinyl-CoA synthetase alpha subunit: SUCLG1 (140327294); succinyl-CoA synthetase beta subunit: SUCLA2 (140329505), SUCLG2 (140337466). Alternatively: ITP + Succinate + CoA <=> IDP + Orthophosphate + Succinyl-CoA (R00727, EC 6.2.1.4). Catalysed by succinyl-CoA synthetase alpha subunit: SUCLG1; succinyl-CoA synthetase beta subunit: SUCLA2, SUCLG2.
8. Succinate <=> Fumarate. Quinone + Succinate <=> Hydroquinone + Fumarate (R02164, EC 1.3.5.1). Catalysed by succinate dehydrogenase (ubiquinone) flavoprotein subunit: SDHA (140331209); succinate dehydrogenase (ubiquinone) iron-sulfur subunit: SDHB (140341399); succinate dehydrogenase (ubiquinone) cytochrome b560 subunit: SDHC (140342335); succinate dehydrogenase (ubiquinone) membrane anchor subunit: SDHD (140340417).
9. Fumarate <=> (S)-Malate. (S)-Malate <=> Fumarate + H2O (R01082, EC 4.2.1.2). Catalysed by fumarate hydratase, class II: FH (140329256).
10. (S)-Malate <=> Oxaloacetate. (S)-Malate + NAD+ <=> Oxaloacetate + NADH + H+ (R00342, EC 1.1.1.37). Catalysed by malate dehydrogenase: MDH1 (140329335); malate dehydrogenase: MDH2 (140334560).

Reaction sequence 3
1. beta-D-Glucose 6-phosphate => D-Glucono-1,5-lactone 6-phosphate. beta-D-Glucose 6-phosphate + NADP+ <=> D-Glucono-1,5-lactone 6-phosphate + NADPH + H+ (R02736, EC 1.1.1.363, 1.1.1.49). Catalysed by glucose-6-phosphate 1-dehydrogenase: G6PD (140344465); hexose-6-phosphate dehydrogenase: H6PD (140340403). Alternatively: beta-D-Glucose 6-phosphate + NAD+ <=> D-Glucono-1,5-lactone 6-phosphate + NADH + H+ (R10907, EC 1.1.1.363). Catalysed by glucose-6-phosphate 1-dehydrogenase: G6PD.
2. D-Glucono-1,5-lactone 6-phosphate => 6-Phospho-D-gluconate. D-Glucono-1,5-lactone 6-phosphate + H2O <=> 6-Phospho-D-gluconate (R02035, EC 3.1.1.31). Catalysed by 6-phosphogluconolactonase: PGLS (140322989); hexose-6-phosphate dehydrogenase: H6PD.
3. 6-Phospho-D-gluconate => D-Ribulose 5-phosphate. 6-Phospho-D-gluconate + NADP+ <=> D-Ribulose 5-phosphate + CO2 + NADPH + H+ (R01528, EC 1.1.1.44). Catalysed by 6-phosphogluconate dehydrogenase: PGD (140341271). Alternatively: 6-Phospho-D-gluconate + NAD+ <=> D-Ribulose 5-phosphate + CO2 + NADH + H+ (R10221, EC 1.1.1.343). Catalysed by 6-phosphogluconate dehydrogenase: PGD.

Reaction sequence 4 (genes listed for only part of it)
1. D-Fructose 6-phosphate + D-Glyceraldehyde 3-phosphate <=> D-Erythrose 4-phosphate + D-Xylulose 5-phosphate (R01067, EC 2.2.1.1). Catalysed by transketolase: TKT (140337283), 140343403.
2. D-Erythrose 4-phosphate + D-Fructose 6-phosphate <=> Sedoheptulose 7-phosphate + D-Glyceraldehyde 3-phosphate. Sedoheptulose 7-phosphate + D-Glyceraldehyde 3-phosphate <=> D-Erythrose 4-phosphate + D-Fructose 6-phosphate (R08575, EC 2.2.1.2). Catalysed by transaldolase: TALDO1 (140337842).
3. Sedoheptulose 7-phosphate + D-Glyceraldehyde 3-phosphate <=> D-Ribose 5-phosphate + D-Xylulose 5-phosphate (R01641, EC 2.2.1.1). Catalysed by transketolase: TKT, 140343403.
4. D-Xylulose 5-phosphate <=> D-Ribulose 5-phosphate. Reaction R01529.
5. D-Ribulose 5-phosphate <=> D-Ribose 5-phosphate. D-Ribose 5-phosphate <=> D-Ribulose 5-phosphate (R01056, EC 5.3.1.6). Catalysed by ribose 5-phosphate isomerase A: RPIA (140327511).

Reaction sequence 5
1. Glycine + Lipoylprotein <=> [Protein]-S8-aminomethyldihydrolipoyllysine + CO2 (R03425, EC 1.4.4.2). Catalysed by glycine cleavage system P protein (glycine dehydrogenase): GLDC (140326038).
2. [Protein]-S8-aminomethyldihydrolipoyllysine + Tetrahydrofolate <=> Dihydrolipoylprotein + 5,10-Methylenetetrahydrofolate + Ammonia (R04125, EC 2.1.2.10). Catalysed by glycine cleavage system T protein (aminomethyltransferase): AMT (140336872).
3. Dihydrolipoylprotein => Lipoylprotein. Dihydrolipoylprotein + NAD+ <=> Lipoylprotein + NADH + H+ (R03815, EC 1.8.1.4). Catalysed by dihydrolipoyl dehydrogenase: DLD.
4. From the substrate of step 2: Glycine + Tetrahydrofolate => Ammonia + 5,10-Methylenetetrahydrofolate. Glycine + Tetrahydrofolate + NAD+ <=> 5,10-Methylenetetrahydrofolate + Ammonia + CO2 + NADH + H+ (R01221, EC 1.4.1.27). Catalysed by glycine cleavage system P protein (glycine dehydrogenase): GLDC; dihydrolipoyl dehydrogenase: DLD; glycine cleavage system T protein (aminomethyltransferase): AMT; glycine cleavage system H protein: GCSH (140338577).

Reaction sequence 6
1. 3-Phospho-D-glycerate => 3-Phosphonooxypyruvate. 3-Phospho-D-glycerate + NAD+ <=> 3-Phosphonooxypyruvate + NADH + H+ (R01513, EC 1.1.1.95). Catalysed by D-3-phosphoglycerate dehydrogenase / 2-oxoglutarate reductase: PHGDH (140334662).
2. 3-Phosphonooxypyruvate => O-Phospho-L-serine. O-Phospho-L-serine + 2-Oxoglutarate <=> 3-Phosphonooxypyruvate + L-Glutamate (R04173, EC 2.6.1.52). Catalysed by phosphoserine aminotransferase: PSAT1 (140325968).
3. O-Phospho-L-serine => L-Serine. O-Phospho-L-serine + H2O <=> L-Serine + Orthophosphate (R00582, EC 3.1.3.3). Catalysed by phosphoserine phosphatase: PSPH (140326992).

Reaction sequence 7 (genes listed for only part of it)
1. D-Ribulose 1,5-bisphosphate => 2-Phosphoglycolate + 3-Phospho-D-glycerate. Reaction R03140.
2. 2-Phosphoglycolate => Glycolate. 2-Phosphoglycolate + H2O <=> Glycolate + Orthophosphate (R01334, EC 3.1.3.18). Catalysed by phosphoglycolate phosphatase: PGP (140335120).
3. Glycolate + Oxygen <=> Glyoxylate + Hydrogen peroxide (R00475, EC 1.1.3.15). Catalysed by (S)-2-hydroxy-acid oxidase: HAO2 (140321691), HAO1 (140329398).
4. Hydrogen peroxide => Oxygen. 2 Hydrogen peroxide <=> Oxygen + 2 H2O (R00009, EC 1.11.1.6). Catalysed by catalase: 140338634.
5. From the product of step 3: Glyoxylate + L-Glutamate => 2-Oxoglutarate + Glycine. Glycine + 2-Oxoglutarate <=> Glyoxylate + L-Glutamate (R00372, EC 2.6.1.44). Catalysed by alanine-glyoxylate transaminase / (R)-3-amino-2-methylpropionate-pyruvate transaminase: AGXT2 (140334294); alanine-glyoxylate transaminase / serine-glyoxylate transaminase / serine-pyruvate transaminase: AGXT (140328304).
  Alternative to step 5: Glyoxylate => Glycine. L-Alanine + Glyoxylate <=> Pyruvate + Glycine (R00369, EC 2.6.1.44). Catalysed by alanine-glyoxylate transaminase / (R)-3-amino-2-methylpropionate-pyruvate transaminase: AGXT2; alanine-glyoxylate transaminase / serine-glyoxylate transaminase / serine-pyruvate transaminase: AGXT.
6. Glycine => L-Serine. 5,10-Methylenetetrahydrofolate + Glycine + H2O <=> Tetrahydrofolate + L-Serine (R00945, EC 2.1.2.1). Catalysed by glycine hydroxymethyltransferase: SHMT2 (140328245), SHMT1 (140335078).
7. L-Serine + Glyoxylate <=> Hydroxypyruvate + Glycine (R00588, EC 2.6.1.45). Catalysed by alanine-glyoxylate transaminase / serine-glyoxylate transaminase / serine-pyruvate transaminase: AGXT.
8. Hydroxypyruvate => D-Glycerate. Reaction R01388 or R01392.
9. D-Glycerate => 3-Phospho-D-glycerate. Reaction R01514.
10. From the product of step 7: Glycine => Ammonia. Reaction R01221 (GLDC, DLD, AMT, GCSH), as in step 4 of reaction sequence 5.

Reaction sequence 8 (genes listed for only part of it)
1. Propanoyl-CoA => Propenoyl-CoA. Electron-transferring flavoprotein + Propanoyl-CoA <=> Reduced electron-transferring flavoprotein + Propenoyl-CoA (R04432, EC 1.3.8.1). Catalysed by butyryl-CoA dehydrogenase: ACADS (140333682). Alternatively: Propanoyl-CoA + Oxygen <=> Propenoyl-CoA + Hydrogen peroxide (R12356, EC 1.3.3.6). Catalysed by acyl-CoA oxidase: ACOX1 (140325397), ACOX3 (140327500).
2. Propenoyl-CoA => 3-Hydroxypropionyl-CoA. 3-Hydroxypropionyl-CoA <=> Propenoyl-CoA + H2O (R03045, EC 4.2.1.17). Catalysed by enoyl-CoA hydratase: 140321159, ECHS1 (140339573).
3. 3-Hydroxypropionyl-CoA => 3-Hydroxypropanoate. 3-Hydroxypropanoate + CoA <=> 3-Hydroxypropionyl-CoA + H2O (R03158, EC 3.1.2.4). Catalysed by 3-hydroxyisobutyryl-CoA hydrolase: HIBCH (140335829).
4. 3-Hydroxypropanoate => 3-Oxopropanoate. Reaction R01608.
5. 3-Oxopropanoate => Acetyl-CoA. 3-Oxopropanoate + CoA + NAD+ <=> Acetyl-CoA + CO2 + NADH + H+ (R00705, EC 1.2.1.18, 1.2.1.27). Catalysed by malonate-semialdehyde dehydrogenase (acetylating) / methylmalonate-semialdehyde dehydrogenase: ALDH6A1 (140342555). Alternatively: 3-Oxopropanoate + CoA + NADP+ <=> Acetyl-CoA + CO2 + NADPH + H+ (R00706, EC 1.2.1.18). Catalysed by malonate-semialdehyde dehydrogenase (acetylating) / methylmalonate-semialdehyde dehydrogenase: ALDH6A1.

Reaction sequence 9 (genes listed for only part of it)
1. Propanoyl-CoA => (S)-Methylmalonyl-CoA. ATP + Propanoyl-CoA + HCO3- <=> ADP + Orthophosphate + (S)-Methylmalonyl-CoA (R01859, EC 6.4.1.3). Catalysed by propionyl-CoA carboxylase alpha subunit: PCCA (140330988); propionyl-CoA carboxylase beta subunit: PCCB (140328206).
2. (S)-Methylmalonyl-CoA => (R)-Methylmalonyl-CoA. Reaction R02765.
3. (R)-Methylmalonyl-CoA <=> Succinyl-CoA (R00833, EC 5.4.99.2). Catalysed by methylmalonyl-CoA mutase: MMUT (140328079).

Further reactions
  Crotonoyl-CoA <=> (S)-3-Hydroxybutanoyl-CoA. (S)-3-Hydroxybutanoyl-CoA <=> Crotonoyl-CoA + H2O (R03026, EC 4.2.1.17). Catalysed by enoyl-CoA hydratase: 140321159, ECHS1.
  Acetoacetyl-CoA <=> Acetyl-CoA. 2 Acetyl-CoA <=> CoA + Acetoacetyl-CoA (R00238, EC 2.3.1.9). Catalysed by acetyl-CoA C-acetyltransferase: ACAT1 (140326637), ACAT2 (140329182).
  D-Erythrose 4-phosphate + Glycerone phosphate => Sedoheptulose 1,7-bisphosphate. Sedoheptulose 1,7-bisphosphate <=> Glycerone phosphate + D-Erythrose 4-phosphate (R01829, EC 4.1.2.13). Catalysed by fructose-bisphosphate aldolase, class I: ALDOA, ALDOB, ALDOC.
  Pyruvate => Oxaloacetate. ATP + Pyruvate + HCO3- <=> ADP + Orthophosphate + Oxaloacetate (R00344, EC 6.4.1.1). Catalysed by pyruvate carboxylase: PC (140338736).
  D-Glycerate => 2-Phospho-D-glycerate. D-Glycerate + ATP <=> 2-Phospho-D-glycerate + ADP (R08572, EC 2.7.1.165). Catalysed by glycerate 2-kinase: GLYCTK (140336934).
  Oxaloacetate <=> L-Aspartate. L-Aspartate + 2-Oxoglutarate <=> Oxaloacetate + L-Glutamate (R00355, EC 2.6.1.1). Catalysed by aspartate aminotransferase, cytoplasmic: 140322343, GOT1 (140339496); aspartate aminotransferase, mitochondrial: GOT2 (140338539).
  (S)-Malate <=> Pyruvate. (S)-Malate + NAD+ <=> Pyruvate + CO2 + NADH + H+ (R00214, EC 1.1.1.38). Catalysed by malate dehydrogenase (oxaloacetate-decarboxylating): ME2 (140334240).
  Acetate => Acetyl-CoA. ATP + Acetate + CoA <=> AMP + Diphosphate + Acetyl-CoA (R00235, EC 6.2.1.1). Catalysed by acetyl-CoA synthetase: ACSS2 (140325372), ACSS1 (140329259), 140330879.
  Glycerone => Glycerone phosphate. ATP + Glycerone <=> ADP + Glycerone phosphate (R01011, EC 2.7.1.29). Catalysed by triose/dihydroxyacetone kinase / FAD-AMP lyase (cyclizing): TKFC (140337734).
  (S)-Malate <=> Pyruvate + CO2. (S)-Malate + NADP+ <=> Pyruvate + CO2 + NADPH + H+ (R00216, EC 1.1.1.40). Catalysed by malate dehydrogenase (oxaloacetate-decarboxylating)(NADP+): ME3 (140321854), ME1 (140328759).
  D-Ribose 5-phosphate <=> 5-Phospho-alpha-D-ribose 1-diphosphate. ATP + D-Ribose 5-phosphate <=> AMP + 5-Phospho-alpha-D-ribose 1-diphosphate (R01049, EC 2.7.6.1). Catalysed by ribose-phosphate pyrophosphokinase: PRPS2 (140333045), 140342782, PRPS1 (140343125).
  2-Oxoglutarate <=> L-Glutamate. L-Glutamate + NADP+ + H2O <=> 2-Oxoglutarate + Ammonia + NADPH + H+ (R00248, EC 1.4.1.3). Catalysed by glutamate dehydrogenase (NAD(P)+): 140340091.
  Pyruvate => Acetyl-CoA. Pyruvate + CoA + NAD+ <=> Acetyl-CoA + CO2 + NADH + H+ (R00209, EC 1.2.1.104). Catalysed by pyruvate dehydrogenase E1 component subunit alpha: PDHA1 (140342034); pyruvate dehydrogenase E1 component subunit beta: PDHB (140337240); dihydrolipoyl dehydrogenase: DLD; pyruvate dehydrogenase E2 component (dihydrolipoyllysine-residue acetyltransferase): DLAT (140341464).
  Butanoyl-CoA => Crotonoyl-CoA. Butanoyl-CoA + FAD <=> FADH2 + Crotonoyl-CoA (R01175, EC 1.3.3.6, 1.3.8.1). Catalysed by acyl-CoA oxidase: ACOX1, ACOX3; butyryl-CoA dehydrogenase: ACADS.
  2-Oxoglutarate => Succinyl-CoA. 2-Oxoglutarate + CoA + NAD+ <=> Succinyl-CoA + CO2 + NADH + H+ (R08549, EC 1.2.1.105). Catalysed by 2-oxoglutarate dehydrogenase E1 component: OGDH, OGDHL; dihydrolipoyl dehydrogenase: DLD; 2-oxoglutarate dehydrogenase E2 component (dihydrolipoamide succinyltransferase): DLST.
  alpha-D-Glucose 6-phosphate <=> beta-D-Fructose 6-phosphate (R02740, EC 5.3.1.9). Catalysed by glucose-6-phosphate isomerase: GPI.
  L-Serine => Ammonia + Pyruvate. L-Serine <=> Pyruvate + Ammonia (R00220, EC 4.3.1.17, 4.3.1.19). Catalysed by threonine dehydratase: 140339221; L-serine/L-threonine ammonia-lyase: SDSL (140333584), 140333585.
  Ammonia => Carbamoyl phosphate. 2 ATP + Ammonia + CO2 + H2O <=> 2 ADP + Orthophosphate + Carbamoyl phosphate (R00149, EC 6.3.4.16). Catalysed by carbamoyl-phosphate synthase (ammonia): CPS1 (140335706).
  D-Gluconic acid => 6-Phospho-D-gluconate. ATP + D-Gluconic acid <=> ADP + 6-Phospho-D-gluconate (R01737, EC 2.7.1.12). Catalysed by gluconokinase: IDNK (140325962).
  Formaldehyde => Formate. S-Formylglutathione + H2O <=> Formate + Glutathione (R00527, EC 3.1.2.12). Catalysed by S-formylglutathione hydrolase: ESD (140329545).
  Formaldehyde => Formate. S-(Hydroxymethyl)glutathione + NAD+ <=> S-Formylglutathione + NADH + H+ (R06983, EC 1.1.1.284). Catalysed by S-(hydroxymethyl)glutathione dehydrogenase / alcohol dehydrogenase: 140326735.
  D-Glucono-1,5-lactone => D-Gluconic acid. D-Glucono-1,5-lactone + H2O <=> D-Gluconic acid (R01519, EC 3.1.1.17). Catalysed by gluconolactonase: RGN (140331561).

Name of this pathway: Carbon metabolism - Pyxicephalus adspersus (African bullfrog)
KEGG pathway pads01200
Class: Pathway map

Modules complete in this genome
  Serine biosynthesis, glycerate-3P => serine (M00020)
  Citrate cycle, first carbon oxidation, oxaloacetate => 2-oxoglutarate (M00010)
  Citrate cycle, second carbon oxidation, 2-oxoglutarate => oxaloacetate (M00011)
  Glycolysis, core module involving three-carbon compounds (M00002)
  PRPP biosynthesis, ribose-5P => PRPP (M00005)
  Pentose phosphate pathway, oxidative phase, glucose-6P => ribulose-5P (M00006)
  Glycolysis (Embden-Meyerhof pathway), glucose => pyruvate (M00001)
  Pentose phosphate pathway, non-oxidative phase, fructose-6P => ribose-5P (M00007)
  Citrate cycle (TCA cycle, Krebs cycle) (M00009)
  Glycine cleavage system (M00621)
  Pyruvate oxidation, pyruvate => acetyl-CoA (M00307)
